Streptomycin biosynthesis in Ligilactobacillus agilis
Subsystem of Lactobacillus agilis strain UMNLA6 (Tjmoutinho/Lactobacillus), a genome-scale metabolic model of Ligilactobacillus agilis. It holds 7 reactions and 9 genes.
The model file names no subsystems; reactions are grouped by the subsystem or pathway that their identifiers have in BiGG, VMH, KEGG or MetaCyc, so a group may be only a fragment of its pathway.

1. dTTP:alpha-D-glucose-1-phosphate thymidylyltransferase, EC 2.7.7.24
   Glucose-1-phosphate + TTP <-> PPi + dTDPglucose  (cytosol)
   Genes: 1601_._7_._peg_._550

2. dTDPglucose 4,6-hydro-lyase, EC 4.2.1.46
   dTDPglucose -> H2O + dTDP-4-oxo-6-deoxy-D-glucose  (cytosol)
   Genes: 1601_._7_._peg_._24 or 1601_._7_._peg_._552

3. dTDP-4-dehydro-6-deoxy-D-glucose 3,5-epimerase, EC 5.1.3.13
   dTDP-4-oxo-6-deoxy-D-glucose <-> dTDP-4-oxo-L-rhamnose  (cytosol)
   Genes: 1601_._7_._peg_._551

4. dTDP-6-deoxy-L-mannose:NADP+ 4-oxidoreductase, EC 1.1.1.133
   NADP + dTDP-rhamnose <-> NADPH + H+ + dTDP-4-oxo-L-rhamnose  (cytosol)
   Genes: 1601_._7_._peg_._553 or 1601_._7_._peg_._553

5. 1D-myo-Inositol 3-phosphate phosphohydrolase, EC 3.1.3.25
   H2O + Inositol 3-phosphate -> Phosphate + L-Inositol  (cytosol)
   Genes: 1601_._7_._peg_._2115

6. ATP:streptomycin 6-phosphotransferase, EC 2.7.1.72
   ATP + Streptomycin <-> ADP + Streptomycin 6-phosphate  (cytosol)
   Genes: 1601_._7_._peg_._1013 or 1601_._7_._peg_._2171

7. ATP:D-glucose 6-phosphotransferase, EC 2.7.1.1, 2.7.1.2
   ATP + D-Glucose <-> ADP + H+ + D-glucose-6-phosphate  (cytosol)
   Genes: 1601_._7_._peg_._1376

Genes: 1601_._7_._peg_._551, 1601_._7_._peg_._24, 1601_._7_._peg_._552, 1601_._7_._peg_._550, 1601_._7_._peg_._2115, 1601_._7_._peg_._1013, 1601_._7_._peg_._2171, 1601_._7_._peg_._1376, 1601_._7_._peg_._553